Phenylalanine, tyrosine and tryptophan biosynthesis in Xylella fastidiosa (strain 9a5c)
Subsystem of Path2Models BMID000000141977, a genome-scale metabolic model of Xylella fastidiosa (strain 9a5c). It holds 31 reactions and 22 genes.
The model assigns no subsystems; reactions are grouped by the KEGG pathway of their KEGG reaction, so a group may be only a fragment of its pathway. Arrows are two-way because the pipeline did not curate directions.

1. L-serine hydro-lyase [adding 1-C-(indol-3-yl)glycerol 3-phosphate; L-tryptophan and glyceraldehyde-3-phosphate-forming], EC 4.2.1.20
   H2O + D-glyceraldehyde 3-phosphate + L-tryptophan zwitterion ⇌ L-serine + (1S,2R)-1-C-(indol-3-yl)glycerol 3-phosphate(2-)  (intracellular)
   Genes: XF1375 or XF1376

2. (1S,2R)-1-C-(indol-3-yl)glycerol 3-phosphate D-glyceraldehyde-3-phosphate-lyase, EC 4.1.2.8, 4.2.1.20
   indole + D-glyceraldehyde 3-phosphate ⇌ (1S,2R)-1-C-(indol-3-yl)glycerol 3-phosphate(2-)  (intracellular)
   Genes: XF1376

3. 1-(2-Carboxyphenylamino)-1-deoxy-D-ribulose-5-phosphate carboxy-lyase(cyclizing), EC 4.1.1.48
   H(+) + 1-(2-carboxylatophenylamino)-1-deoxy-D-ribulose 5-phosphate(3-) ⇌ CO(2) + H2O + (1S,2R)-1-C-(indol-3-yl)glycerol 3-phosphate(2-)  (intracellular)
   Genes: XF0213

4. prephenate hydro-lyase (decarboxylating; phenylpyruvate-forming), EC 1.3.1.12, 4.2.1.51, 4.2.1.91
   H(+) + prephenate ⇌ CO(2) + H2O + keto-phenylpyruvate  (intracellular)
   Genes: XF2325

5. L-arogenate hydro-lyase (decarboxylating; L-phenylalanine-forming), EC 4.2.1.51, 4.2.1.91
   H(+) + L-arogenate(1-) ⇌ CO(2) + H2O + L-phenylalanine  (intracellular)
   Genes: XF2325

6. Prephenate:NAD+ oxidoreductase(decarboxylating), EC 1.3.1.12, 1.3.1.43, 1.3.1.52
   prephenate + NAD(+) ⇌ NADH(2-) + CO(2) + 3-(4-hydroxyphenyl)pyruvate  (intracellular)
   Genes: XF2338

7. L-tyrosine:2-oxoglutarate aminotransferase, EC 2.6.1.1, 2.6.1.5, 2.6.1.57, 2.6.1.9
   2-oxoglutarate + L-tyrosine zwitterion ⇌ 3-(4-hydroxyphenyl)pyruvate + L-glutamate  (intracellular)
   Genes: XF2218 or XF0036

8. Prephenate:NADP+ oxidoreductase(decarboxylating), EC 1.3.1.13, 1.3.1.43
   CO(2) + 3-(4-hydroxyphenyl)pyruvate + NADPH ⇌ NADP(+) + prephenate  (intracellular)
   Genes: XF2338

9. Shikimate:NADP+ 3-oxidoreductase, EC 1.1.1.25, 1.1.1.282
   H(+) + NADPH + 3-Dehydroshikimate ⇌ NADP(+) + shikimate  (intracellular)
   Genes: XF0624

10. ATP:shikimate 3-phosphotransferase, EC 2.7.1.71
   H(+) + 3-phosphoshikimate + ADP ⇌ ATP + shikimate  (intracellular)
   Genes: XF1335

11. Shikimate:pyrroloquinoline-quinone 3-oxidoreductase, EC 1.1.5.8, 1.1.99.25
   3-Dehydroshikimate + pyrroloquinoline quinol(3-) ⇌ pyrroloquinoline quinone + shikimate  (intracellular)
   Genes: XF0624

12. shikimate:NAD+ 3-oxidoreductase, EC 1.1.1.-, 1.1.1.25, 1.1.1.282
   H(+) + NADH(2-) + 3-Dehydroshikimate ⇌ shikimate + NAD(+)  (intracellular)
   Genes: XF0624

13. L-phenylalanine:NAD+ oxidoreductase (deaminating), EC 1.4.1.20, 1.4.1.9
   H2O + NAD(+) + L-phenylalanine ⇌ H(+) + NADH(2-) + NH4(+) + keto-phenylpyruvate  (intracellular)
   Genes: XF0036 or XF2218

14. chorismate pyruvate-lyase (amino-accepting; anthranilate-forming), EC 4.1.3.27
   H(+) + anthranilate + H2O + pyruvate ⇌ NH4(+) + chorismate(2-)  (intracellular)
   Genes: XF0210 or XF0211 or XF0674 or XF1914 or XF1915

15. 5-O-(1-Carboxyvinyl)-3-phosphoshikimate phosphate-lyase (chorismate-forming), EC 4.2.3.5
   chorismate(2-) + phosphate ⇌ 5-O-(1-carboxylatovinyl)-3-phosphonatoshikimate  (intracellular)
   Genes: XF1369

16. Phosphoenolpyruvate:3-phosphoshikimate 5-O-(1-carboxyvinyl)-transferase, EC 2.5.1.19
   3-phosphoshikimate + phosphoenolpyruvate ⇌ 5-O-(1-carboxylatovinyl)-3-phosphonatoshikimate + phosphate  (intracellular)
   Genes: XF2324

17. Chorismate pyruvate-lyase (amino-accepting), EC 4.1.3.27
   H(+) + anthranilate + pyruvate + L-glutamate ⇌ chorismate(2-) + L-glutamine zwitterion  (intracellular)
   Genes: XF0210 or XF0211 or XF0674 or XF1914 or XF1915

18. Chorismate pyruvatemutase, EC 5.4.99.5
   chorismate(2-) ⇌ prephenate  (intracellular)
   Genes: XF1141 or XF2325

19. L-arogenate:2-oxoglutarate aminotransferase, EC 2.6.1.57, 2.6.1.78
   oxaloacetate + L-arogenate(1-) ⇌ L-aspartate(1-) + prephenate  (intracellular)
   Genes: XF0036

20. L-arogenate:2-oxoglutarate aminotransferase, EC 2.6.1.79
   2-oxoglutarate + L-arogenate(1-) ⇌ prephenate + L-glutamate  (intracellular)
   Genes: XF0036

21. L-Phenylalanine:2-oxoglutarate aminotransferase, EC 2.6.1.1, 2.6.1.24, 2.6.1.42, 2.6.1.5, 2.6.1.57, 2.6.1.58, 2.6.1.60, 2.6.1.7, 2.6.1.9
   2-oxoglutarate + L-phenylalanine ⇌ keto-phenylpyruvate + L-glutamate  (intracellular)
   Genes: XF0036 or XF2218

22. L-Phenylalanine:oxygen oxidoreductase (deaminating), EC 1.4.3.2
   H2O + dioxygen + L-phenylalanine ⇌ NH4(+) + keto-phenylpyruvate + hydrogen peroxide  (intracellular)
   Genes: XF0036 or XF2218

23. L-Tyrosine:oxygen oxidoreductase (deaminating), EC 1.4.3.2
   H(+) + H2O + dioxygen + L-tyrosine zwitterion ⇌ H(+) + NH4(+) + 3-(4-hydroxyphenyl)pyruvate + hydrogen peroxide  (intracellular)
   Genes: XF0036 or XF2218

24. L-tyrosine:pyruvate aminotransferase, EC 2.6.1.58
   pyruvate + L-tyrosine zwitterion ⇌ 3-(4-hydroxyphenyl)pyruvate + L-alanine zwitterion  (intracellular)
   Genes: XF0036 or XF2218

25. L-phenylalanine:pyruvate aminotransferase, EC 2.6.1.58
   pyruvate + L-phenylalanine ⇌ keto-phenylpyruvate + L-alanine zwitterion  (intracellular)
   Genes: XF0036 or XF2218

26. L-serine hydro-lyase (adding indole; L-tryptophan-forming), EC 4.2.1.122, 4.2.1.20
   H2O + L-tryptophan zwitterion ⇌ indole + L-serine  (intracellular)
   Genes: XF1375 or XF1376

27. Phosphoenolpyruvate:D-erythrose-4-phosphate C-(1-carboxyvinyl)transferase (phosphate hydrolysing, 2-carboxy-2-oxoethyl-forming), EC 2.5.1.54, 4.1.2.15
   H2O + D-erythrose 4-phosphate(2-) + phosphoenolpyruvate ⇌ 7-phospho-2-dehydro-3-deoxy-D-arabino-heptonate + phosphate  (intracellular)
   Genes: XF0026

28. 2-Dehydro-3-deoxy-D-arabino-heptonate 7-phosphate phosphate-lyase (cyclyzing), EC 4.2.3.4, 4.6.1.3
   (-)-3-dehydroquinate + phosphate ⇌ 7-phospho-2-dehydro-3-deoxy-D-arabino-heptonate  (intracellular)
   Genes: XF1334

29. N-(5-Phospho-D-ribosyl)anthranilate:pyrophosphate phosphoribosyl-transferase, EC 2.4.2.18
   anthranilate + 5-phosphoribosyl diphosphate ⇌ diphosphate(3-) + N-(5-phosphonato-beta-D-ribosyl)anthranilate  (intracellular)
   Genes: XF0212

30. N-(5-Phospho-beta-D-ribosyl)anthranilate ketol-isomerase, EC 5.3.1.24
   N-(5-phosphonato-beta-D-ribosyl)anthranilate ⇌ 1-(2-carboxylatophenylamino)-1-deoxy-D-ribulose 5-phosphate(3-)  (intracellular)
   Genes: XF1374

31. 3-Dehydroquinate hydro-lyase, EC 4.2.1.10
   H2O + 3-Dehydroshikimate ⇌ (-)-3-dehydroquinate  (intracellular)
   Genes: XF0047

Genes: XF1375, XF1376, XF2218, XF0036, XF0026, XF1369, XF0213, XF1374, XF0212, XF0210, XF0211, XF0674, XF1914, XF1915, XF1141, XF2325, XF2338, XF2324, XF1335, XF0624, XF0047, XF1334